# Metabolic pathways - Cyanobacterium aponinum (part 1 of 7)
KEGG pathway can01100
Organism: Cyanobacterium aponinum (Prokaryotes > Bacteria > Cyanobacteriota > Cyanobacterium)
The steps and any description are KEGG's general ones. This genome's genes are matched to them by orthology.
Class: Pathway map

## Fatty acid biosynthesis, elongation (module M00083, complete in this genome)
(1) Acetyl-[acyl-carrier protein] + Malonyl-[acyl-carrier protein] <=> Acetoacetyl-[acp]. Acetyl-[acyl-carrier protein] + Malonyl-[acyl-carrier protein] <=> Acetoacetyl-[acp] + CO2 + Acyl-carrier protein (R04355, EC 2.3.1.179). Catalysed by 3-oxoacyl-[acyl-carrier-protein] synthase II: Cyan10605_0798, Cyan10605_0961.
(2) Acetoacetyl-[acp] <=> (3R)-3-Hydroxybutanoyl-[acyl-carrier protein]. (3R)-3-Hydroxybutanoyl-[acyl-carrier protein] + NADP+ <=> Acetoacetyl-[acp] + NADPH + H+ (R04533, EC 1.1.1.100). Catalysed by 3-oxoacyl-[acyl-carrier protein] reductase: Cyan10605_1563.
(3) (3R)-3-Hydroxybutanoyl-[acyl-carrier protein] <=> But-2-enoyl-[acyl-carrier protein]. (3R)-3-Hydroxybutanoyl-[acyl-carrier protein] <=> But-2-enoyl-[acyl-carrier protein] + H2O (R04428, EC 4.2.1.59). Catalysed by 3-hydroxyacyl-[acyl-carrier-protein] dehydratase: Cyan10605_0731.
(4) But-2-enoyl-[acyl-carrier protein] <=> Butyryl-[acp]. Butyryl-[acp] + NAD+ <=> But-2-enoyl-[acyl-carrier protein] + NADH + H+ (R04429, EC 1.3.1.9). Catalysed by enoyl-[acyl-carrier protein] reductase I: Cyan10605_0097. Alternatively: Butyryl-[acp] + NADP+ <=> But-2-enoyl-[acyl-carrier protein] + NADPH + H+ (R04430, EC 1.3.1.10). Catalysed by enoyl-[acyl-carrier protein] reductase I: Cyan10605_0097.
(5) Butyryl-[acp] + Malonyl-[acyl-carrier protein] <=> 3-Oxohexanoyl-[acp]. Butyryl-[acp] + Malonyl-[acyl-carrier protein] <=> 3-Oxohexanoyl-[acp] + CO2 + Acyl-carrier protein (R04952, EC 2.3.1.179). Catalysed by 3-oxoacyl-[acyl-carrier-protein] synthase II: Cyan10605_0798, Cyan10605_0961.
(6) 3-Oxohexanoyl-[acp] <=> (3R)-3-Hydroxyhexanoyl-[acyl-carrier protein]. (3R)-3-Hydroxyhexanoyl-[acyl-carrier protein] + NADP+ <=> 3-Oxohexanoyl-[acp] + NADPH + H+ (R04953, EC 1.1.1.100). Catalysed by 3-oxoacyl-[acyl-carrier protein] reductase: Cyan10605_1563.
(7) (3R)-3-Hydroxyhexanoyl-[acyl-carrier protein] <=> trans-Hex-2-enoyl-[acp]. (3R)-3-Hydroxyhexanoyl-[acyl-carrier protein] <=> trans-Hex-2-enoyl-[acp] + H2O (R04954, EC 4.2.1.59). Catalysed by 3-hydroxyacyl-[acyl-carrier-protein] dehydratase: Cyan10605_0731.
(8) trans-Hex-2-enoyl-[acp] <=> Hexanoyl-[acp]. Hexanoyl-[acp] + NAD+ <=> trans-Hex-2-enoyl-[acp] + NADH + H+ (R04955, EC 1.3.1.9). Catalysed by enoyl-[acyl-carrier protein] reductase I: Cyan10605_0097. Alternatively: Hexanoyl-[acp] + NADP+ <=> trans-Hex-2-enoyl-[acp] + NADPH + H+ (R04956, EC 1.3.1.10). Catalysed by enoyl-[acyl-carrier protein] reductase I: Cyan10605_0097.
(9) Hexanoyl-[acp] + Malonyl-[acyl-carrier protein] <=> 3-Oxooctanoyl-[acp]. Hexanoyl-[acp] + Malonyl-[acyl-carrier protein] <=> 3-Oxooctanoyl-[acp] + CO2 + Acyl-carrier protein (R04957, EC 2.3.1.179). Catalysed by 3-oxoacyl-[acyl-carrier-protein] synthase II: Cyan10605_0798, Cyan10605_0961.
(10) 3-Oxooctanoyl-[acp] <=> (3R)-3-Hydroxyoctanoyl-[acyl-carrier protein]. (3R)-3-Hydroxyoctanoyl-[acyl-carrier protein] + NADP+ <=> 3-Oxooctanoyl-[acp] + NADPH + H+ (R04536, EC 1.1.1.100). Catalysed by 3-oxoacyl-[acyl-carrier protein] reductase: Cyan10605_1563.
(11) (3R)-3-Hydroxyoctanoyl-[acyl-carrier protein] <=> trans-Oct-2-enoyl-[acp]. (3R)-3-Hydroxyoctanoyl-[acyl-carrier protein] <=> trans-Oct-2-enoyl-[acp] + H2O (R04537, EC 4.2.1.59). Catalysed by 3-hydroxyacyl-[acyl-carrier-protein] dehydratase: Cyan10605_0731.
(12) trans-Oct-2-enoyl-[acp] <=> Octanoyl-[acp]. Octanoyl-[acp] + NAD+ <=> trans-Oct-2-enoyl-[acp] + NADH + H+ (R04958, EC 1.3.1.9). Catalysed by enoyl-[acyl-carrier protein] reductase I: Cyan10605_0097. Alternatively: Octanoyl-[acp] + NADP+ <=> trans-Oct-2-enoyl-[acp] + NADPH + H+ (R04959, EC 1.3.1.10). Catalysed by enoyl-[acyl-carrier protein] reductase I: Cyan10605_0097.
(13) Octanoyl-[acp] + Malonyl-[acyl-carrier protein] <=> 3-Oxodecanoyl-[acp]. Octanoyl-[acp] + Malonyl-[acyl-carrier protein] <=> 3-Oxodecanoyl-[acp] + CO2 + Acyl-carrier protein (R04960, EC 2.3.1.179). Catalysed by 3-oxoacyl-[acyl-carrier-protein] synthase II: Cyan10605_0798, Cyan10605_0961.
(14) 3-Oxodecanoyl-[acp] <=> (3R)-3-Hydroxydecanoyl-[acyl-carrier protein]. (3R)-3-Hydroxydecanoyl-[acyl-carrier protein] + NADP+ <=> 3-Oxodecanoyl-[acp] + NADPH (R04534, EC 1.1.1.100). Catalysed by 3-oxoacyl-[acyl-carrier protein] reductase: Cyan10605_1563.
(15) (3R)-3-Hydroxydecanoyl-[acyl-carrier protein] <=> trans-Dec-2-enoyl-[acp]. (3R)-3-Hydroxydecanoyl-[acyl-carrier protein] <=> trans-Dec-2-enoyl-[acp] + H2O (R04535, EC 4.2.1.59). Catalysed by 3-hydroxyacyl-[acyl-carrier-protein] dehydratase: Cyan10605_0731.
(16) trans-Dec-2-enoyl-[acp] <=> Decanoyl-[acp]. Decanoyl-[acp] + NAD+ <=> trans-Dec-2-enoyl-[acp] + NADH + H+ (R04961, EC 1.3.1.9). Catalysed by enoyl-[acyl-carrier protein] reductase I: Cyan10605_0097. Alternatively: Decanoyl-[acp] + NADP+ <=> trans-Dec-2-enoyl-[acp] + NADPH + H+ (R04962, EC 1.3.1.10). Catalysed by enoyl-[acyl-carrier protein] reductase I: Cyan10605_0097.
(17) Decanoyl-[acp] + Malonyl-[acyl-carrier protein] <=> 3-Oxododecanoyl-[acp]. Decanoyl-[acp] + Malonyl-[acyl-carrier protein] <=> 3-Oxododecanoyl-[acp] + CO2 + Acyl-carrier protein (R04963, EC 2.3.1.179). Catalysed by 3-oxoacyl-[acyl-carrier-protein] synthase II: Cyan10605_0798, Cyan10605_0961.
(18) 3-Oxododecanoyl-[acp] <=> (3R)-3-Hydroxydodecanoyl-[acyl-carrier protein]. (3R)-3-Hydroxydodecanoyl-[acyl-carrier protein] + NADP+ <=> 3-Oxododecanoyl-[acp] + NADPH + H+ (R04964, EC 1.1.1.100). Catalysed by 3-oxoacyl-[acyl-carrier protein] reductase: Cyan10605_1563.
(19) (3R)-3-Hydroxydodecanoyl-[acyl-carrier protein] <=> trans-Dodec-2-enoyl-[acp]. (3R)-3-Hydroxydodecanoyl-[acyl-carrier protein] <=> trans-Dodec-2-enoyl-[acp] + H2O (R04965, EC 4.2.1.59). Catalysed by 3-hydroxyacyl-[acyl-carrier-protein] dehydratase: Cyan10605_0731.
(20) trans-Dodec-2-enoyl-[acp] <=> Dodecanoyl-[acyl-carrier protein]. Dodecanoyl-[acyl-carrier protein] + NAD+ <=> trans-Dodec-2-enoyl-[acp] + NADH + H+ (R04724, EC 1.3.1.9). Catalysed by enoyl-[acyl-carrier protein] reductase I: Cyan10605_0097. Alternatively: Dodecanoyl-[acyl-carrier protein] + NADP+ <=> trans-Dodec-2-enoyl-[acp] + NADPH + H+ (R04725, EC 1.3.1.10). Catalysed by enoyl-[acyl-carrier protein] reductase I: Cyan10605_0097.
(21) Dodecanoyl-[acyl-carrier protein] + Malonyl-[acyl-carrier protein] <=> 3-Oxotetradecanoyl-[acp]. Dodecanoyl-[acyl-carrier protein] + Malonyl-[acyl-carrier protein] <=> 3-Oxotetradecanoyl-[acp] + CO2 + Acyl-carrier protein (R04726, EC 2.3.1.179). Catalysed by 3-oxoacyl-[acyl-carrier-protein] synthase II: Cyan10605_0798, Cyan10605_0961.
(22) 3-Oxotetradecanoyl-[acp] <=> (3R)-3-Hydroxytetradecanoyl-[acyl-carrier protein]. (3R)-3-Hydroxytetradecanoyl-[acyl-carrier protein] + NADP+ <=> 3-Oxotetradecanoyl-[acp] + NADPH + H+ (R04566, EC 1.1.1.100). Catalysed by 3-oxoacyl-[acyl-carrier protein] reductase: Cyan10605_1563.
(23) (3R)-3-Hydroxytetradecanoyl-[acyl-carrier protein] <=> trans-Tetradec-2-enoyl-[acp]. (3R)-3-Hydroxytetradecanoyl-[acyl-carrier protein] <=> trans-Tetradec-2-enoyl-[acp] + H2O (R04568, EC 4.2.1.59). Catalysed by 3-hydroxyacyl-[acyl-carrier-protein] dehydratase: Cyan10605_0731.
(24) trans-Tetradec-2-enoyl-[acp] <=> Tetradecanoyl-[acp]. Tetradecanoyl-[acp] + NAD+ <=> trans-Tetradec-2-enoyl-[acp] + NADH + H+ (R04966, EC 1.3.1.9). Catalysed by enoyl-[acyl-carrier protein] reductase I: Cyan10605_0097. Alternatively: Tetradecanoyl-[acp] + NADP+ <=> trans-Tetradec-2-enoyl-[acp] + NADPH + H+ (R04967, EC 1.3.1.10). Catalysed by enoyl-[acyl-carrier protein] reductase I: Cyan10605_0097.
(25) Tetradecanoyl-[acp] + Malonyl-[acyl-carrier protein] <=> 3-Oxohexadecanoyl-[acp]. Tetradecanoyl-[acp] + Malonyl-[acyl-carrier protein] <=> 3-Oxohexadecanoyl-[acp] + CO2 + Acyl-carrier protein (R04968, EC 2.3.1.179). Catalysed by 3-oxoacyl-[acyl-carrier-protein] synthase II: Cyan10605_0798, Cyan10605_0961.
(26) 3-Oxohexadecanoyl-[acp] <=> (3R)-3-Hydroxypalmitoyl-[acyl-carrier protein]. (3R)-3-Hydroxypalmitoyl-[acyl-carrier protein] + NADP+ <=> 3-Oxohexadecanoyl-[acp] + NADPH + H+ (R04543, EC 1.1.1.100). Catalysed by 3-oxoacyl-[acyl-carrier protein] reductase: Cyan10605_1563.
(27) (3R)-3-Hydroxypalmitoyl-[acyl-carrier protein] <=> trans-Hexadec-2-enoyl-[acp]. (3R)-3-Hydroxypalmitoyl-[acyl-carrier protein] <=> trans-Hexadec-2-enoyl-[acp] + H2O (R04544, EC 4.2.1.59). Catalysed by 3-hydroxyacyl-[acyl-carrier-protein] dehydratase: Cyan10605_0731.
(28) trans-Hexadec-2-enoyl-[acp] <=> Hexadecanoyl-[acp]. Hexadecanoyl-[acp] + NAD+ <=> trans-Hexadec-2-enoyl-[acp] + NADH + H+ (R04969, EC 1.3.1.9). Catalysed by enoyl-[acyl-carrier protein] reductase I: Cyan10605_0097. Alternatively: Hexadecanoyl-[acp] + NADP+ <=> trans-Hexadec-2-enoyl-[acp] + NADPH + H+ (R04970, EC 1.3.1.10). Catalysed by enoyl-[acyl-carrier protein] reductase I: Cyan10605_0097.

## Reductive pentose phosphate cycle (Calvin cycle) (module M00165, complete in this genome)
(1) CO2 + D-Ribulose 1,5-bisphosphate <=> 3-Phospho-D-glycerate. D-Ribulose 1,5-bisphosphate + CO2 + H2O <=> 2 3-Phospho-D-glycerate (R00024, EC 4.1.1.39). Catalysed by ribulose-bisphosphate carboxylase large chain: Cyan10605_0644; ribulose-bisphosphate carboxylase small chain: Cyan10605_0642.
(2) 3-Phospho-D-glycerate <=> 3-Phospho-D-glyceroyl phosphate. ATP + 3-Phospho-D-glycerate <=> ADP + 3-Phospho-D-glyceroyl phosphate (R01512, EC 2.7.2.3). Catalysed by phosphoglycerate kinase: Cyan10605_1030.
(3) 3-Phospho-D-glyceroyl phosphate <=> D-Glyceraldehyde 3-phosphate. D-Glyceraldehyde 3-phosphate + Orthophosphate + NAD+ <=> 3-Phospho-D-glyceroyl phosphate + NADH + H+ (R01061, EC 1.2.1.12, 1.2.1.59). Catalysed by glyceraldehyde 3-phosphate dehydrogenase (phosphorylating): Cyan10605_0089; glyceraldehyde-3-phosphate dehydrogenase (NAD(P)+) (phosphorylating): Cyan10605_3072. Alternatively: D-Glyceraldehyde 3-phosphate + Orthophosphate + NADP+ <=> 3-Phospho-D-glyceroyl phosphate + NADPH + H+ (R01063, EC 1.2.1.59). Catalysed by glyceraldehyde-3-phosphate dehydrogenase (NAD(P)+) (phosphorylating): Cyan10605_3072.
(4) D-Glyceraldehyde 3-phosphate <=> Glycerone phosphate (R01015, EC 5.3.1.1). Catalysed by triosephosphate isomerase (TIM): Cyan10605_0111.
(5) D-Glyceraldehyde 3-phosphate + Glycerone phosphate <=> D-Fructose 1,6-bisphosphate. D-Fructose 1,6-bisphosphate <=> Glycerone phosphate + D-Glyceraldehyde 3-phosphate (R01068, EC 4.1.2.13). Catalysed by fructose-bisphosphate aldolase, class II: Cyan10605_3023.
(6) D-Fructose 1,6-bisphosphate <=> D-Fructose 6-phosphate. D-Fructose 1,6-bisphosphate + H2O <=> D-Fructose 6-phosphate + Orthophosphate (R00762, EC 3.1.3.11). Catalysed by fructose-1,6-bisphosphatase I: Cyan10605_2809; fructose-1,6-bisphosphatase II / sedoheptulose-1,7-bisphosphatase: Cyan10605_0713.
(7) D-Fructose 6-phosphate + D-Glyceraldehyde 3-phosphate <=> D-Erythrose 4-phosphate + D-Xylulose 5-phosphate (R01067, EC 2.2.1.1). Catalysed by transketolase: Cyan10605_0242.
(8) D-Erythrose 4-phosphate + Glycerone phosphate <=> Sedoheptulose 1,7-bisphosphate. Sedoheptulose 1,7-bisphosphate <=> Glycerone phosphate + D-Erythrose 4-phosphate (R01829, EC 4.1.2.13). Catalysed by fructose-bisphosphate aldolase, class II: Cyan10605_3023.
(9) From the product of step 7: D-Erythrose 4-phosphate + D-Fructose 6-phosphate <=> Sedoheptulose 7-phosphate + D-Glyceraldehyde 3-phosphate. Sedoheptulose 7-phosphate + D-Glyceraldehyde 3-phosphate <=> D-Erythrose 4-phosphate + D-Fructose 6-phosphate (R08575, EC 2.2.1.2). Catalysed by transaldolase: Cyan10605_2478.
(10) From the product of step 8: Sedoheptulose 1,7-bisphosphate <=> Sedoheptulose 7-phosphate. Sedoheptulose 1,7-bisphosphate + H2O <=> Sedoheptulose 7-phosphate + Orthophosphate (R01845, EC 3.1.3.11, 3.1.3.37). Catalysed by fructose-1,6-bisphosphatase II / sedoheptulose-1,7-bisphosphatase: Cyan10605_0713.
(11) Sedoheptulose 7-phosphate + D-Glyceraldehyde 3-phosphate <=> D-Ribose 5-phosphate + D-Xylulose 5-phosphate (R01641, EC 2.2.1.1). Catalysed by transketolase: Cyan10605_0242.
(12) D-Ribose 5-phosphate <=> D-Ribulose 5-phosphate (R01056, EC 5.3.1.6). Catalysed by ribose 5-phosphate isomerase A: Cyan10605_2861.
(13) From the product of step 11: D-Xylulose 5-phosphate <=> D-Ribulose 5-phosphate. D-Ribulose 5-phosphate <=> D-Xylulose 5-phosphate (R01529, EC 5.1.3.1). Catalysed by ribulose-phosphate 3-epimerase: Cyan10605_2344.
(14) D-Ribulose 5-phosphate <=> D-Ribulose 1,5-bisphosphate. ATP + D-Ribulose 5-phosphate <=> ADP + D-Ribulose 1,5-bisphosphate (R01523, EC 2.7.1.19). Catalysed by phosphoribulokinase: Cyan10605_1447.

## Pentose phosphate pathway (Pentose phosphate cycle) (module M00004, complete in this genome)
(1) beta-D-Glucose 6-phosphate <=> D-Glucono-1,5-lactone 6-phosphate. beta-D-Glucose 6-phosphate + NADP+ <=> D-Glucono-1,5-lactone 6-phosphate + NADPH + H+ (R02736, EC 1.1.1.363, 1.1.1.49). Catalysed by glucose-6-phosphate 1-dehydrogenase: Cyan10605_0796. Alternatively: beta-D-Glucose 6-phosphate + NAD+ <=> D-Glucono-1,5-lactone 6-phosphate + NADH + H+ (R10907, EC 1.1.1.363). Catalysed by glucose-6-phosphate 1-dehydrogenase: Cyan10605_0796.
(2) D-Glucono-1,5-lactone 6-phosphate <=> 6-Phospho-D-gluconate. D-Glucono-1,5-lactone 6-phosphate + H2O <=> 6-Phospho-D-gluconate (R02035, EC 3.1.1.31). Catalysed by 6-phosphogluconolactonase: Cyan10605_0392.
(3) 6-Phospho-D-gluconate <=> D-Ribulose 5-phosphate. 6-Phospho-D-gluconate + NADP+ <=> D-Ribulose 5-phosphate + CO2 + NADPH + H+ (R01528, EC 1.1.1.44). Catalysed by 6-phosphogluconate dehydrogenase: Cyan10605_0632. Alternatively: 6-Phospho-D-gluconate + NAD+ <=> D-Ribulose 5-phosphate + CO2 + NADH + H+ (R10221, EC 1.1.1.343). Catalysed by 6-phosphogluconate dehydrogenase: Cyan10605_0632.
(4) D-Ribulose 5-phosphate <=> D-Xylulose 5-phosphate. Reaction R01529 (Cyan10605_2344), as in step 13 of module M00165.
(5) From the product of step 3: D-Ribulose 5-phosphate <=> D-Ribose 5-phosphate. Reaction R01056 (Cyan10605_2861), as in step 12 of module M00165.
(6) D-Ribose 5-phosphate + D-Xylulose 5-phosphate <=> Sedoheptulose 7-phosphate + D-Glyceraldehyde 3-phosphate. Reaction R01641 (Cyan10605_0242), as in step 11 of module M00165.
(7) Sedoheptulose 7-phosphate + D-Glyceraldehyde 3-phosphate <=> D-Erythrose 4-phosphate + D-Fructose 6-phosphate. Reaction R08575 (Cyan10605_2478), as in step 9 of module M00165.
(8) D-Erythrose 4-phosphate + D-Xylulose 5-phosphate <=> D-Fructose 6-phosphate + D-Glyceraldehyde 3-phosphate. Reaction R01067 (Cyan10605_0242), as in step 7 of module M00165.
(9) D-Fructose 6-phosphate <=> alpha-D-Glucose 6-phosphate. alpha-D-Glucose 6-phosphate <=> D-Fructose 6-phosphate (R13199, EC 5.3.1.9). Catalysed by glucose-6-phosphate isomerase: Cyan10605_3007.
(10) alpha-D-Glucose 6-phosphate <=> beta-D-Glucose 6-phosphate (R02739, EC 5.3.1.9). Catalysed by glucose-6-phosphate isomerase: Cyan10605_3007.

## Valine/isoleucine biosynthesis, pyruvate => valine / 2-oxobutanoate => isoleucine (module M00019, complete in this genome)
(1) Pyruvate <=> (S)-2-Acetolactate. (S)-2-Acetolactate + CO2 <=> 2 Pyruvate (R00226, EC 2.2.1.6). Catalysed by acetolactate synthase I/II/III large subunit: Cyan10605_0112, Cyan10605_2767; acetolactate synthase I/III small subunit: Cyan10605_1289.
(2) (S)-2-Acetolactate <=> 3-Hydroxy-3-methyl-2-oxobutanoic acid (R05071, EC 1.1.1.86). Catalysed by ketol-acid reductoisomerase: Cyan10605_3187.
(3) 3-Hydroxy-3-methyl-2-oxobutanoic acid => (R)-2,3-Dihydroxy-3-methylbutanoate. (R)-2,3-Dihydroxy-3-methylbutanoate + NADP+ <=> 3-Hydroxy-3-methyl-2-oxobutanoic acid + NADPH + H+ (R04440, EC 1.1.1.86). Catalysed by ketol-acid reductoisomerase: Cyan10605_3187.
Alternative to steps 2-3: (S)-2-Acetolactate => (R)-2,3-Dihydroxy-3-methylbutanoate. (R)-2,3-Dihydroxy-3-methylbutanoate + NADP+ <=> (S)-2-Acetolactate + NADPH + H+ (R04439, EC 1.1.1.86). Catalysed by ketol-acid reductoisomerase: Cyan10605_3187.
(4) (R)-2,3-Dihydroxy-3-methylbutanoate <=> 3-Methyl-2-oxobutanoic acid. (R)-2,3-Dihydroxy-3-methylbutanoate <=> 3-Methyl-2-oxobutanoic acid + H2O (R04441, EC 4.2.1.9). Catalysed by dihydroxy-acid dehydratase: Cyan10605_2961.
(5) 3-Methyl-2-oxobutanoic acid <=> L-Valine. L-Valine + 2-Oxoglutarate <=> 3-Methyl-2-oxobutanoic acid + L-Glutamate (R01214, EC 2.6.1.42). Catalysed by branched-chain amino acid aminotransferase: Cyan10605_1258.
(6) New starting compound: 2-Oxobutanoate <=> (S)-2-Aceto-2-hydroxybutanoate. Pyruvate + 2-Oxobutanoate <=> (S)-2-Aceto-2-hydroxybutanoate + CO2 (R08648, EC 2.2.1.6). Catalysed by acetolactate synthase I/II/III large subunit: Cyan10605_0112, Cyan10605_2767; acetolactate synthase I/III small subunit: Cyan10605_1289.
(7) (S)-2-Aceto-2-hydroxybutanoate <=> (R)-3-Hydroxy-3-methyl-2-oxopentanoate (R05069, EC 1.1.1.86). Catalysed by ketol-acid reductoisomerase: Cyan10605_3187.
(8) (R)-3-Hydroxy-3-methyl-2-oxopentanoate => (R)-2,3-Dihydroxy-3-methylpentanoate. (R)-2,3-Dihydroxy-3-methylpentanoate + NADP+ <=> (R)-3-Hydroxy-3-methyl-2-oxopentanoate + NADPH + H+ (R05068, EC 1.1.1.86). Catalysed by ketol-acid reductoisomerase: Cyan10605_3187.
(9) (R)-2,3-Dihydroxy-3-methylpentanoate <=> (S)-3-Methyl-2-oxopentanoic acid. (R)-2,3-Dihydroxy-3-methylpentanoate <=> (S)-3-Methyl-2-oxopentanoic acid + H2O (R05070, EC 4.2.1.9). Catalysed by dihydroxy-acid dehydratase: Cyan10605_2961.
(10) (S)-3-Methyl-2-oxopentanoic acid <=> L-Isoleucine. L-Isoleucine + 2-Oxoglutarate <=> (S)-3-Methyl-2-oxopentanoic acid + L-Glutamate (R02199, EC 2.6.1.42). Catalysed by branched-chain amino acid aminotransferase: Cyan10605_1258.

## De novo purine biosynthesis, PRPP + glutamine => IMP (module M00048, complete in this genome)
(1) 5-Phospho-alpha-D-ribose 1-diphosphate + L-Glutamine <=> 5-Phosphoribosylamine. 5-Phosphoribosylamine + Diphosphate + L-Glutamate <=> L-Glutamine + 5-Phospho-alpha-D-ribose 1-diphosphate + H2O (R01072, EC 2.4.2.14). Catalysed by amidophosphoribosyltransferase: Cyan10605_2592.
(2) 5-Phosphoribosylamine <=> 5'-Phosphoribosylglycinamide. ATP + 5-Phosphoribosylamine + Glycine <=> ADP + Orthophosphate + 5'-Phosphoribosylglycinamide (R04144, EC 6.3.4.13). Catalysed by phosphoribosylamine---glycine ligase: Cyan10605_1482.
(3) 5'-Phosphoribosylglycinamide <=> 5'-Phosphoribosyl-N-formylglycinamide. 10-Formyltetrahydrofolate + 5'-Phosphoribosylglycinamide <=> Tetrahydrofolate + 5'-Phosphoribosyl-N-formylglycinamide (R04325, EC 2.1.2.2). Catalysed by phosphoribosylglycinamide formyltransferase 1: Cyan10605_2293.
(4) 5'-Phosphoribosyl-N-formylglycinamide <=> 2-(Formamido)-N1-(5'-phosphoribosyl)acetamidine. ATP + 5'-Phosphoribosyl-N-formylglycinamide + L-Glutamine + H2O <=> ADP + Orthophosphate + 2-(Formamido)-N1-(5'-phosphoribosyl)acetamidine + L-Glutamate (R04463, EC 6.3.5.3). Catalysed by phosphoribosylformylglycinamidine synthase subunit PurS: Cyan10605_2222; phosphoribosylformylglycinamidine synthase subunit PurQ / glutaminase: Cyan10605_2221; phosphoribosylformylglycinamidine synthase subunit PurL: Cyan10605_0618.
(5) 2-(Formamido)-N1-(5'-phosphoribosyl)acetamidine <=> Aminoimidazole ribotide. ATP + 2-(Formamido)-N1-(5'-phosphoribosyl)acetamidine <=> ADP + Orthophosphate + Aminoimidazole ribotide (R04208, EC 6.3.3.1). Catalysed by phosphoribosylformylglycinamidine cyclo-ligase: Cyan10605_1284.
(6) Aminoimidazole ribotide <=> 5-Carboxyamino-1-(5-phospho-D-ribosyl)imidazole. ATP + Aminoimidazole ribotide + HCO3- <=> ADP + Orthophosphate + 5-Carboxyamino-1-(5-phospho-D-ribosyl)imidazole (R07404, EC 6.3.4.18). Catalysed by 5-(carboxyamino)imidazole ribonucleotide synthase: Cyan10605_1059.
(7) 5-Carboxyamino-1-(5-phospho-D-ribosyl)imidazole <=> 1-(5-Phospho-D-ribosyl)-5-amino-4-imidazolecarboxylate (R07405, EC 5.4.99.18). Catalysed by 5-(carboxyamino)imidazole ribonucleotide mutase: Cyan10605_1604.
(8) 1-(5-Phospho-D-ribosyl)-5-amino-4-imidazolecarboxylate <=> 1-(5'-Phosphoribosyl)-5-amino-4-(N-succinocarboxamide)-imidazole. ATP + 1-(5-Phospho-D-ribosyl)-5-amino-4-imidazolecarboxylate + L-Aspartate <=> ADP + Orthophosphate + 1-(5'-Phosphoribosyl)-5-amino-4-(N-succinocarboxamide)-imidazole (R04591, EC 6.3.2.6). Catalysed by phosphoribosylaminoimidazole-succinocarboxamide synthase: Cyan10605_2676.
(9) 1-(5'-Phosphoribosyl)-5-amino-4-(N-succinocarboxamide)-imidazole <=> 1-(5'-Phosphoribosyl)-5-amino-4-imidazolecarboxamide. 1-(5'-Phosphoribosyl)-5-amino-4-(N-succinocarboxamide)-imidazole <=> Fumarate + 1-(5'-Phosphoribosyl)-5-amino-4-imidazolecarboxamide (R04559, EC 4.3.2.2). Catalysed by adenylosuccinate lyase: Cyan10605_2068.
(10) 1-(5'-Phosphoribosyl)-5-amino-4-imidazolecarboxamide <=> 1-(5'-Phosphoribosyl)-5-formamido-4-imidazolecarboxamide. 10-Formyltetrahydrofolate + 1-(5'-Phosphoribosyl)-5-amino-4-imidazolecarboxamide <=> Tetrahydrofolate + 1-(5'-Phosphoribosyl)-5-formamido-4-imidazolecarboxamide (R04560, EC 2.1.2.3). Catalysed by phosphoribosylaminoimidazolecarboxamide formyltransferase / IMP cyclohydrolase: Cyan10605_2589.
(11) 1-(5'-Phosphoribosyl)-5-formamido-4-imidazolecarboxamide <=> IMP. IMP + H2O <=> 1-(5'-Phosphoribosyl)-5-formamido-4-imidazolecarboxamide (R01127, EC 3.5.4.10). Catalysed by phosphoribosylaminoimidazolecarboxamide formyltransferase / IMP cyclohydrolase: Cyan10605_2589.

## Glycolysis (Embden-Meyerhof pathway), glucose => pyruvate (module M00001, complete in this genome)
(1) alpha-D-Glucose <=> alpha-D-Glucose 6-phosphate. ATP + alpha-D-Glucose <=> ADP + alpha-D-Glucose 6-phosphate (R01786, EC 2.7.1.2). Catalysed by glucokinase: Cyan10605_2845; glucokinase: Cyan10605_1585.
(2) alpha-D-Glucose 6-phosphate <=> D-Fructose 6-phosphate. Reaction R13199 (Cyan10605_3007), as in step 9 of module M00004.
(3) D-Fructose 6-phosphate <=> D-Fructose 1,6-bisphosphate. ATP + D-Fructose 6-phosphate <=> ADP + D-Fructose 1,6-bisphosphate (R00756, EC 2.7.1.11). Catalysed by ATP-dependent phosphofructokinase / diphosphate-dependent phosphofructokinase: Cyan10605_2678.
(4) D-Fructose 1,6-bisphosphate <=> Glycerone phosphate + D-Glyceraldehyde 3-phosphate. Reaction R01068 (Cyan10605_3023), as in step 5 of module M00165.
(5) Glycerone phosphate <=> D-Glyceraldehyde 3-phosphate. Reaction R01015 (Cyan10605_0111), as in step 4 of module M00165.
(6) D-Glyceraldehyde 3-phosphate <=> 3-Phospho-D-glyceroyl phosphate. Reaction R01061 (Cyan10605_0089, Cyan10605_3072), as in step 3 of module M00165. Alternatively: Reaction R01063 (Cyan10605_3072), as in step 3 of module M00165.
(7) 3-Phospho-D-glyceroyl phosphate <=> 3-Phospho-D-glycerate. Reaction R01512 (Cyan10605_1030), as in step 2 of module M00165.
(8) 3-Phospho-D-glycerate <=> 2-Phospho-D-glycerate. 2-Phospho-D-glycerate <=> 3-Phospho-D-glycerate (R01518, EC 5.4.2.12). Catalysed by 2,3-bisphosphoglycerate-independent phosphoglycerate mutase: Cyan10605_0185.
(9) 2-Phospho-D-glycerate <=> Phosphoenolpyruvate. 2-Phospho-D-glycerate <=> Phosphoenolpyruvate + H2O (R00658, EC 4.2.1.11). Catalysed by enolase 1/2/3: Cyan10605_1314.
(10) Phosphoenolpyruvate <=> Pyruvate. ATP + Pyruvate <=> ADP + Phosphoenolpyruvate (R00200, EC 2.7.1.40). Catalysed by pyruvate kinase: Cyan10605_0169, Cyan10605_1526.

## Lycopene biosynthesis, geranylgeranyl-PP => lycopene (module M00097, complete in this genome)
(1) Geranylgeranyl diphosphate <=> Prephytoene diphosphate. 2 Geranylgeranyl diphosphate <=> Diphosphate + Prephytoene diphosphate (R02065, EC 2.5.1.32). Catalysed by 15-cis-phytoene synthase: Cyan10605_0873.
(2) Prephytoene diphosphate <=> 15-cis-Phytoene. Prephytoene diphosphate <=> Diphosphate + 15-cis-Phytoene (R04218, EC 2.5.1.32). Catalysed by 15-cis-phytoene synthase: Cyan10605_0873.
(3) 15-cis-Phytoene <=> 15,9'-dicis-Phytofluene. 15-cis-Phytoene + Plastoquinone <=> 15,9'-dicis-Phytofluene + Plastoquinol (R09653, EC 1.3.5.5). Catalysed by 15-cis-phytoene desaturase: Cyan10605_0874.
(4) 15,9'-dicis-Phytofluene <=> 9,15,9'-tricis-zeta-Carotene. 15,9'-dicis-Phytofluene + Plastoquinone <=> 9,15,9'-tricis-zeta-Carotene + Plastoquinol (R09654, EC 1.3.5.5). Catalysed by 15-cis-phytoene desaturase: Cyan10605_0874.
(5) 9,15,9'-tricis-zeta-Carotene <=> 9,9'-dicis-zeta-Carotene (R09655, EC 5.2.1.12). Catalysed by zeta-carotene isomerase: Cyan10605_0836.
(6) 9,9'-dicis-zeta-Carotene <=> 7,9,9'-tricis-Neurosporene. 9,9'-dicis-zeta-Carotene + Quinone <=> 7,9,9'-tricis-Neurosporene + Hydroquinone (R09656, EC 1.3.5.6). Catalysed by zeta-carotene desaturase: Cyan10605_2265.
(7) 7,9,9'-tricis-Neurosporene <=> 7,9,7',9'-tetracis-Lycopene. 7,9,9'-tricis-Neurosporene + Quinone <=> 7,9,7',9'-tetracis-Lycopene + Hydroquinone (R09658, EC 1.3.5.6). Catalysed by zeta-carotene desaturase: Cyan10605_2265.
(8) 7,9,7',9'-tetracis-Lycopene <=> Lycopene (R07512, EC 5.2.1.13). Catalysed by prolycopene isomerase: Cyan10605_1127.
(9) From the product of step 2: 15-cis-Phytoene <=> all-trans-Phytofluene. Reaction R09692. No gene is listed for this step.
(10) all-trans-Phytofluene <=> all-trans-zeta-Carotene. all-trans-Phytofluene + Acceptor <=> all-trans-zeta-Carotene + Reduced acceptor (R04787, EC 1.3.5.5). Catalysed by 15-cis-phytoene desaturase: Cyan10605_0874.
(11) all-trans-zeta-Carotene <=> all-trans-Neurosporene. all-trans-zeta-Carotene + Reduced acceptor + Oxygen <=> all-trans-Neurosporene + 2 H2O + Acceptor (R04798, EC 1.3.5.6). Catalysed by zeta-carotene desaturase: Cyan10605_2265.
(12) all-trans-Neurosporene <=> Lycopene. all-trans-Neurosporene + Reduced acceptor + Oxygen <=> Lycopene + Acceptor + 2 H2O (R04800, EC 1.3.5.6). Catalysed by zeta-carotene desaturase: Cyan10605_2265.

## Heme biosynthesis, plants and bacteria, glutamate => heme (module M00121, complete in this genome)
(1) L-Glutamate <=> L-Glutamyl-tRNA(Glu). tRNA(Glu) + L-Glutamate + ATP <=> L-Glutamyl-tRNA(Glu) + Diphosphate + AMP (R05578, EC 6.1.1.17). Catalysed by glutamyl-tRNA synthetase: Cyan10605_0301.
(2) L-Glutamyl-tRNA(Glu) <=> (S)-4-Amino-5-oxopentanoate. L-Glutamyl-tRNA(Glu) + NADPH + H+ <=> (S)-4-Amino-5-oxopentanoate + tRNA(Glu) + NADP+ (R04109, EC 1.2.1.70). Catalysed by glutamyl-tRNA reductase: Cyan10605_0883.
(3) (S)-4-Amino-5-oxopentanoate <=> 5-Aminolevulinate. 5-Aminolevulinate <=> (S)-4-Amino-5-oxopentanoate (R02272, EC 5.4.3.8). Catalysed by glutamate-1-semialdehyde 2,1-aminomutase: Cyan10605_0141.
(4) 5-Aminolevulinate <=> Porphobilinogen. 2 5-Aminolevulinate <=> Porphobilinogen + 2 H2O (R00036, EC 4.2.1.24). Catalysed by porphobilinogen synthase: Cyan10605_0252, Cyan10605_3339.
(5) Porphobilinogen <=> Hydroxymethylbilane. 4 Porphobilinogen + H2O <=> Hydroxymethylbilane + 4 Ammonia (R00084, EC 2.5.1.61). Catalysed by hydroxymethylbilane synthase: Cyan10605_0298.
(6) Hydroxymethylbilane <=> Uroporphyrinogen III. Hydroxymethylbilane <=> Uroporphyrinogen III + H2O (R03165, EC 4.2.1.75). Catalysed by uroporphyrinogen-III synthase: Cyan10605_0467.
(7) Uroporphyrinogen III <=> Coproporphyrinogen III. Uroporphyrinogen III <=> Coproporphyrinogen III + 4 CO2 (R03197, EC 4.1.1.37). Catalysed by uroporphyrinogen decarboxylase: Cyan10605_1971.
(8) Coproporphyrinogen III <=> Protoporphyrinogen IX. Coproporphyrinogen III + Oxygen <=> Protoporphyrinogen IX + 2 CO2 + 2 H2O (R03220, EC 1.3.3.3). Catalysed by coproporphyrinogen III oxidase: Cyan10605_1423, Cyan10605_2398.
(9) Protoporphyrinogen IX <=> Protoporphyrin. Protoporphyrinogen IX + 3 Acceptor <=> Protoporphyrin + 3 Reduced acceptor (R12605, EC 1.3.99.-). Catalysed by protoporphyrinogen IX oxidase: Cyan10605_0595.
(10) Protoporphyrin <=> Heme. Protoporphyrin + Fe2+ <=> Heme + 2 H+ (R00310, EC 4.98.1.1). Catalysed by protoporphyrin/coproporphyrin ferrochelatase: Cyan10605_0747, Cyan10605_1626.

## C5 isoprenoid biosynthesis, non-mevalonate pathway (module M00096, complete in this genome)
(1) D-Glyceraldehyde 3-phosphate + Pyruvate <=> 1-Deoxy-D-xylulose 5-phosphate. Pyruvate + D-Glyceraldehyde 3-phosphate <=> 1-Deoxy-D-xylulose 5-phosphate + CO2 (R05636, EC 2.2.1.7). Catalysed by 1-deoxy-D-xylulose-5-phosphate synthase: Cyan10605_0071.
(2) 1-Deoxy-D-xylulose 5-phosphate <=> 2-C-Methyl-D-erythritol 4-phosphate. 2-C-Methyl-D-erythritol 4-phosphate + NADP+ <=> 1-Deoxy-D-xylulose 5-phosphate + NADPH + H+ (R05688, EC 1.1.1.267). Catalysed by 1-deoxy-D-xylulose-5-phosphate reductoisomerase: Cyan10605_0750.
